GCF_001406695.1 (pascalaldo/bigg_models_data): Secondary transporters
Organism: an organism or community that the file does not name
10 reactions and 7 genes.
The model file names no subsystems; reactions are grouped by the subsystem or pathway that their identifiers have in BiGG, VMH, KEGG or MetaCyc, so a group may be only a fragment of its pathway.

- Cellobiose [extracellular space] + H+ [extracellular space] => Cellobiose [cytosol] + H+ [cytosol]. CELBt2, encoded by CLOINNGCF_001406695_01715.
- Chorismate [extracellular space] + H+ [extracellular space] => Chorismate [cytosol] + H+ [cytosol]. Chorismate transport inout via proton symport, no gene assigned. MetaNetX MNXR96710.
- Beta D-Galactose [extracellular space] + H+ [extracellular space] => Beta D-Galactose [cytosol] + H+ [cytosol]. GALt2_3, encoded by CLOINNGCF_001406695_01715.
- Alpha D-glucose [extracellular space] + H+ [extracellular space] => Alpha D-glucose [cytosol] + H+ [cytosol]. GLCAt2, encoded by CLOINNGCF_001406695_01715.
- H+ [extracellular space] + L-Malate [cytosol] => H+ [cytosol] + L-Malate [extracellular space]. MALt3r, encoded by CLOINNGCF_001406695_18535 or CLOINNGCF_001406695_18595.
- H+ [extracellular space] + Sodium [extracellular space] => H+ [cytosol] + Sodium [cytosol]. NAt6, encoded by CLOINNGCF_001406695_18375.
- H+ [extracellular space] + D-Sorbitol [extracellular space] => H+ [cytosol] + D-Sorbitol [cytosol]. D sorbitol transport in via proton symport, encoded by CLOINNGCF_001406695_01715. MetaNetX MNXR104291.
- Uracil [extracellular space] + Xanthine [extracellular space] => Uracil [cytosol] + Xanthine [cytosol]. XANt3, encoded by CLOINNGCF_001406695_08905.
- L-Aspartate [extracellular space] + Sodium [extracellular space] => L-Aspartate [cytosol] + Sodium [cytosol]. Major Facilitator(MFS) TCDB:2.A.18.6.3, encoded by CLOINNGCF_001406695_13115. MetaNetX MNXR96086.
- Sodium [extracellular space] + Phosphate [extracellular space] => Sodium [cytosol] + Phosphate [cytosol]. Major Facilitator(MFS) TCDB:2.A.1.14.6, encoded by CLOINNGCF_001406695_15920. MetaNetX MNXR102849.

Genes: CLOINNGCF_001406695_01715, CLOINNGCF_001406695_18535, CLOINNGCF_001406695_18595, CLOINNGCF_001406695_18375, CLOINNGCF_001406695_08905, CLOINNGCF_001406695_13115, CLOINNGCF_001406695_15920